A KEGG organism pathway
Organism: Halioglobus maricola (Prokaryotes > Bacteria > other Gammaproteobacteria > Halioglobus)
Projected from a reference pathway through KEGG orthologs, so not all of it need apply to this organism.

## Reaction sequence 1
Step 1: Pyruvate => (S)-2-Acetolactate. (S)-2-Acetolactate + CO2 <=> 2 Pyruvate (R00226, EC 2.2.1.6). Catalysed by acetolactate synthase I/II/III large subunit: EY643_01325, EY643_03840, EY643_06375; acetolactate synthase I/III small subunit: ilvN (EY643_03845).
Step 2: (S)-2-Acetolactate <=> 3-Hydroxy-3-methyl-2-oxobutanoic acid (R05071, EC 1.1.1.86). Catalysed by ketol-acid reductoisomerase: ilvC (EY643_03855).
Step 3: 3-Hydroxy-3-methyl-2-oxobutanoic acid => (R)-2,3-Dihydroxy-3-methylbutanoate. (R)-2,3-Dihydroxy-3-methylbutanoate + NADP+ <=> 3-Hydroxy-3-methyl-2-oxobutanoic acid + NADPH + H+ (R04440, EC 1.1.1.86). Catalysed by ketol-acid reductoisomerase: ilvC.
Alternative to steps 2-3: (S)-2-Acetolactate => (R)-2,3-Dihydroxy-3-methylbutanoate. (R)-2,3-Dihydroxy-3-methylbutanoate + NADP+ <=> (S)-2-Acetolactate + NADPH + H+ (R04439, EC 1.1.1.86). Catalysed by ketol-acid reductoisomerase: ilvC.
Step 4: (R)-2,3-Dihydroxy-3-methylbutanoate => 3-Methyl-2-oxobutanoic acid. (R)-2,3-Dihydroxy-3-methylbutanoate <=> 3-Methyl-2-oxobutanoic acid + H2O (R04441, EC 4.2.1.9). Catalysed by dihydroxy-acid dehydratase: EY643_00255.
Step 5: 3-Methyl-2-oxobutanoic acid <=> L-Valine. L-Valine + 2-Oxoglutarate <=> 3-Methyl-2-oxobutanoic acid + L-Glutamate (R01214, EC 2.6.1.42). Catalysed by branched-chain amino acid aminotransferase: EY643_09095, EY643_18125.
Step 6: New starting compound: 2-Oxobutanoate => (S)-2-Aceto-2-hydroxybutanoate. Pyruvate + 2-Oxobutanoate <=> (S)-2-Aceto-2-hydroxybutanoate + CO2 (R08648, EC 2.2.1.6). Catalysed by acetolactate synthase I/II/III large subunit: EY643_01325, EY643_03840, EY643_06375; acetolactate synthase I/III small subunit: ilvN.
Step 7: (S)-2-Aceto-2-hydroxybutanoate <=> (R)-3-Hydroxy-3-methyl-2-oxopentanoate (R05069, EC 1.1.1.86). Catalysed by ketol-acid reductoisomerase: ilvC.
Step 8: (R)-3-Hydroxy-3-methyl-2-oxopentanoate => (R)-2,3-Dihydroxy-3-methylpentanoate. (R)-2,3-Dihydroxy-3-methylpentanoate + NADP+ <=> (R)-3-Hydroxy-3-methyl-2-oxopentanoate + NADPH + H+ (R05068, EC 1.1.1.86). Catalysed by ketol-acid reductoisomerase: ilvC.
Step 9: (R)-2,3-Dihydroxy-3-methylpentanoate => (S)-3-Methyl-2-oxopentanoic acid. (R)-2,3-Dihydroxy-3-methylpentanoate <=> (S)-3-Methyl-2-oxopentanoic acid + H2O (R05070, EC 4.2.1.9). Catalysed by dihydroxy-acid dehydratase: EY643_00255.
Step 10: (S)-3-Methyl-2-oxopentanoic acid <=> L-Isoleucine. L-Isoleucine + 2-Oxoglutarate <=> (S)-3-Methyl-2-oxopentanoic acid + L-Glutamate (R02199, EC 2.6.1.42). Catalysed by branched-chain amino acid aminotransferase: EY643_09095, EY643_18125.

## Reaction sequence 2
Step 1: Oxaloacetate + Acetyl-CoA => Citrate. Citrate + CoA <=> Acetyl-CoA + H2O + Oxaloacetate (R00351, EC 2.3.3.1). Catalysed by citrate synthase: gltA (EY643_10535), EY643_17835.
Step 2: Citrate => Isocitrate. Citrate <=> cis-Aconitate + H2O (R01325, EC 4.2.1.3). Catalysed by aconitate hydratase 2 / 2-methylisocitrate dehydratase: EY643_11185. Then: Isocitrate <=> cis-Aconitate + H2O (R01900, EC 4.2.1.3). Catalysed by aconitate hydratase 2 / 2-methylisocitrate dehydratase: EY643_11185. Alternatively: Citrate <=> Isocitrate (R01324, EC 4.2.1.3). Catalysed by aconitate hydratase 2 / 2-methylisocitrate dehydratase: EY643_11185.
Step 3: Isocitrate => 2-Oxoglutarate. Isocitrate + NADP+ <=> Oxalosuccinate + NADPH + H+ (R01899, EC 1.1.1.42). Catalysed by isocitrate dehydrogenase: EY643_10205, EY643_13135. Then: Oxalosuccinate <=> 2-Oxoglutarate + CO2 (R00268, EC 1.1.1.42). Catalysed by isocitrate dehydrogenase: EY643_10205, EY643_13135. Alternatively: Isocitrate + NADP+ <=> 2-Oxoglutarate + CO2 + NADPH + H+ (R00267, EC 1.1.1.42). Catalysed by isocitrate dehydrogenase: EY643_10205, EY643_13135.

## Reaction sequence 3
Step 1: L-Glutamate => N-Acetyl-L-glutamate. Acetyl-CoA + L-Glutamate <=> CoA + N-Acetyl-L-glutamate (R00259, EC 2.3.1.1). Catalysed by glutamate N-acetyltransferase / amino-acid N-acetyltransferase: argJ (EY643_04655); amino-acid N-acetyltransferase: EY643_00270.
Step 2: N-Acetyl-L-glutamate => N-Acetyl-L-glutamate 5-phosphate. ATP + N-Acetyl-L-glutamate <=> ADP + N-Acetyl-L-glutamate 5-phosphate (R02649, EC 2.7.2.8). Catalysed by acetylglutamate kinase: argB (EY643_19195).
Step 3: N-Acetyl-L-glutamate 5-phosphate => N-Acetyl-L-glutamate 5-semialdehyde. N-Acetyl-L-glutamate 5-semialdehyde + Orthophosphate + NADP+ <=> N-Acetyl-L-glutamate 5-phosphate + NADPH + H+ (R03443, EC 1.2.1.38). Catalysed by N-acetyl-gamma-glutamyl-phosphate reductase: EY643_01945.
Step 4: N-Acetyl-L-glutamate 5-semialdehyde => N-Acetylornithine. N-Acetylornithine + 2-Oxoglutarate <=> N-Acetyl-L-glutamate 5-semialdehyde + L-Glutamate (R02283, EC 2.6.1.11). Catalysed by acetylornithine/N-succinyldiaminopimelate aminotransferase: EY643_15470.
Step 5: N-Acetylornithine => L-Ornithine. N-Acetylornithine + H2O <=> Acetate + L-Ornithine (R00669, EC 3.5.1.16). Catalysed by acetylornithine deacetylase: EY643_00275. Alternatively: N-Acetylornithine + L-Glutamate <=> L-Ornithine + N-Acetyl-L-glutamate (R02282, EC 2.3.1.35). Catalysed by glutamate N-acetyltransferase / amino-acid N-acetyltransferase: argJ.

## Reaction sequence 4
Step 1: 3-Methyl-2-oxobutanoic acid + Acetyl-CoA => alpha-Isopropylmalate. alpha-Isopropylmalate + CoA <=> Acetyl-CoA + 3-Methyl-2-oxobutanoic acid + H2O (R01213, EC 2.3.3.13). Catalysed by 2-isopropylmalate synthase: leuA (EY643_00235).
Step 2: alpha-Isopropylmalate => (2R,3S)-3-Isopropylmalate. alpha-Isopropylmalate <=> 2-Isopropylmaleate + H2O (R03968, EC 4.2.1.33). Catalysed by 3-isopropylmalate/(R)-2-methylmalate dehydratase large subunit: EY643_07255, leuC (EY643_11305); 3-isopropylmalate/(R)-2-methylmalate dehydratase small subunit: leuD (EY643_07260), leuD (EY643_11300). Then: (2R,3S)-3-Isopropylmalate <=> 2-Isopropylmaleate + H2O (R04001, EC 4.2.1.33). Catalysed by 3-isopropylmalate/(R)-2-methylmalate dehydratase large subunit: EY643_07255, leuC; 3-isopropylmalate/(R)-2-methylmalate dehydratase small subunit: leuD.
Step 3: (2R,3S)-3-Isopropylmalate => 4-Methyl-2-oxopentanoate. (2R,3S)-3-Isopropylmalate + NAD+ <=> (2S)-2-Isopropyl-3-oxosuccinate + NADH + H+ (R04426, EC 1.1.1.85). Catalysed by 3-isopropylmalate dehydrogenase: leuB (EY643_11295). Then: 4-Methyl-2-oxopentanoate + CO2 <=> (2S)-2-Isopropyl-3-oxosuccinate (R01652). Non-enzymatic.

## Reaction sequence 5
Step 1: Pyruvate + Thiamin diphosphate => 2-(alpha-Hydroxyethyl)thiamine diphosphate. Pyruvate + Thiamin diphosphate <=> 2-(alpha-Hydroxyethyl)thiamine diphosphate + CO2 (R00014, EC 1.2.4.1, 2.2.1.6). Catalysed by pyruvate dehydrogenase E1 component: aceE (EY643_12770), aceE (EY643_14315), aceE (EY643_16925); acetolactate synthase I/II/III large subunit: EY643_01325, EY643_03840, EY643_06375; acetolactate synthase I/III small subunit: ilvN.
Step 2: 2-(alpha-Hydroxyethyl)thiamine diphosphate + Enzyme N6-(lipoyl)lysine <=> [Dihydrolipoyllysine-residue acetyltransferase] S-acetyldihydrolipoyllysine + Thiamin diphosphate (R03270, EC 1.2.4.1). Catalysed by pyruvate dehydrogenase E1 component: aceE.
Step 3: [Dihydrolipoyllysine-residue acetyltransferase] S-acetyldihydrolipoyllysine => Acetyl-CoA + Enzyme N6-(dihydrolipoyl)lysine. Acetyl-CoA + Enzyme N6-(dihydrolipoyl)lysine <=> CoA + [Dihydrolipoyllysine-residue acetyltransferase] S-acetyldihydrolipoyllysine (R02569, EC 2.3.1.12). Catalysed by pyruvate dehydrogenase E2 component (dihydrolipoyllysine-residue acetyltransferase): EY643_04985, aceF (EY643_14310), EY643_16930.
Alternative to steps 1-3: Pyruvate => Acetyl-CoA. Pyruvate + CoA + NAD+ <=> Acetyl-CoA + CO2 + NADH + H+ (R00209, EC 1.2.1.104). Catalysed by pyruvate dehydrogenase E1 component: aceE; dihydrolipoyl dehydrogenase: lpdA (EY643_10500); pyruvate dehydrogenase E2 component (dihydrolipoyllysine-residue acetyltransferase): EY643_04985, aceF, EY643_16930. Alternatively: 2 Reduced ferredoxin + Acetyl-CoA + CO2 + 2 H+ <=> 2 Oxidized ferredoxin + Pyruvate + CoA (R01196, EC 1.2.7.1, 1.2.7.11). Catalysed by 2-oxoglutarate/2-oxoacid ferredoxin oxidoreductase subunit alpha: EY643_10610, EY643_17200; 2-oxoglutarate/2-oxoacid ferredoxin oxidoreductase subunit beta: EY643_10605, EY643_17195; pyruvate-ferredoxin/flavodoxin oxidoreductase: nifJ (EY643_09385). Alternatively: Pyruvate + CoA + Oxidized flavodoxin <=> Acetyl-CoA + CO2 + Reduced flavodoxin (R10866, EC 1.2.8.1). Catalysed by pyruvate-ferredoxin/flavodoxin oxidoreductase: nifJ.
Step 4: Enzyme N6-(dihydrolipoyl)lysine => Enzyme N6-(lipoyl)lysine. Enzyme N6-(dihydrolipoyl)lysine + NAD+ <=> Enzyme N6-(lipoyl)lysine + NADH + H+ (R07618, EC 1.8.1.4). Catalysed by dihydrolipoyl dehydrogenase: lpdA.

## Reaction sequence 6 (genes listed for only part of it)
Step 1: Pyruvate => (R)-2-Methylmalate. Reaction R07399. No gene is listed for this step.
Step 2: (R)-2-Methylmalate => 2-Methylmaleate. (R)-2-Methylmalate <=> 2-Methylmaleate + H2O (R03896, EC 4.2.1.35). Catalysed by 3-isopropylmalate/(R)-2-methylmalate dehydratase large subunit: EY643_07255, leuC; 3-isopropylmalate/(R)-2-methylmalate dehydratase small subunit: leuD.
Step 3: 2-Methylmaleate => D-erythro-3-Methylmalate. 2-Methylmaleate + H2O <=> D-erythro-3-Methylmalate (R03898, EC 4.2.1.35). Catalysed by 3-isopropylmalate/(R)-2-methylmalate dehydratase large subunit: EY643_07255, leuC; 3-isopropylmalate/(R)-2-methylmalate dehydratase small subunit: leuD.
Step 4: D-erythro-3-Methylmalate => 2-Oxobutanoate. 2-Oxobutanoate + CO2 + NADH + H+ <=> D-erythro-3-Methylmalate + NAD+ (R00994, EC 1.1.1.85). Catalysed by 3-isopropylmalate dehydrogenase: leuB.

## Further reactions
L-Aspartate => 4-Phospho-L-aspartate. ATP + L-Aspartate <=> ADP + 4-Phospho-L-aspartate (R00480, EC 2.7.2.4). Catalysed by aspartate kinase: EY643_13880.
4-Phospho-L-aspartate => L-Aspartate 4-semialdehyde. L-Aspartate 4-semialdehyde + Orthophosphate + NADP+ <=> 4-Phospho-L-aspartate + NADPH + H+ (R02291, EC 1.2.1.11). Catalysed by aspartate-semialdehyde dehydrogenase: EY643_11290.
Links 2-Oxoglutarate + L-Phenylalanine and L-Glutamate + Phenylpyruvate. L-Phenylalanine + 2-Oxoglutarate <=> Phenylpyruvate + L-Glutamate (R00694, EC 2.6.1.1). Catalysed by aspartate aminotransferase: EY643_15335.
Links 2-Oxoglutarate + L-Tyrosine and L-Glutamate + 3-(4-Hydroxyphenyl)pyruvate. L-Tyrosine + 2-Oxoglutarate <=> 3-(4-Hydroxyphenyl)pyruvate + L-Glutamate (R00734, EC 2.6.1.1). Catalysed by aspartate aminotransferase: EY643_15335.
2-Oxoglutarate => Succinyl-CoA. 2 Reduced ferredoxin + Succinyl-CoA + CO2 + 2 H+ <=> 2 Oxidized ferredoxin + 2-Oxoglutarate + CoA (R01197, EC 1.2.7.11, 1.2.7.3). Catalysed by 2-oxoglutarate/2-oxoacid ferredoxin oxidoreductase subunit alpha: EY643_10610, EY643_17200; 2-oxoglutarate/2-oxoacid ferredoxin oxidoreductase subunit beta: EY643_10605, EY643_17195.
2-Oxoglutarate => Succinyl-CoA. 2-Oxoglutarate + CoA + NAD+ <=> Succinyl-CoA + CO2 + NADH + H+ (R08549, EC 1.2.1.105). Catalysed by 2-oxoglutarate dehydrogenase E1 component: EY643_10510; dihydrolipoyl dehydrogenase: lpdA; 2-oxoglutarate dehydrogenase E2 component (dihydrolipoamide succinyltransferase): odhB (EY643_10505).
2-Oxoadipate => Glutaryl-CoA. 2-Oxoadipate + CoA + NAD+ <=> Glutaryl-CoA + CO2 + NADH + H+ (R01933, EC 1.2.1.-). Catalysed by dihydrolipoyl dehydrogenase: lpdA; 2-oxoglutarate dehydrogenase E2 component (dihydrolipoamide succinyltransferase): odhB.
3-Methyl-2-oxobutanoic acid => 2-Methylpropanoyl-CoA. 3-Methyl-2-oxobutanoic acid + CoA + NAD+ <=> 2-Methylpropanoyl-CoA + CO2 + NADH + H+ (R01210, EC 1.2.1.25). Catalysed by dihydrolipoyl dehydrogenase: lpdA.
2-Oxobutanoate <=> (S)-2-Aminobutanoate. (S)-2-Aminobutanoate + 2-Oxoglutarate <=> 2-Oxobutanoate + L-Glutamate (R10991, EC 2.6.1.42). Catalysed by branched-chain amino acid aminotransferase: EY643_09095, EY643_18125.
(S)-3-Methyl-2-oxopentanoic acid => (S)-2-Methylbutanoyl-CoA. (S)-3-Methyl-2-oxopentanoic acid + CoA + NAD+ <=> (S)-2-Methylbutanoyl-CoA + CO2 + NADH + H+ (R03171, EC 1.2.1.25). Catalysed by dihydrolipoyl dehydrogenase: lpdA.
Oxaloacetate <=> L-Aspartate. L-Aspartate + 2-Oxoglutarate <=> Oxaloacetate + L-Glutamate (R00355, EC 2.6.1.1). Catalysed by aspartate aminotransferase: EY643_15335.
alpha-Isopropylmalate => (2R,3S)-3-Isopropylmalate. (2R,3S)-3-Isopropylmalate <=> alpha-Isopropylmalate (R10170, EC 4.2.1.33). Catalysed by 3-isopropylmalate/(R)-2-methylmalate dehydratase large subunit: EY643_07255, leuC; 3-isopropylmalate/(R)-2-methylmalate dehydratase small subunit: leuD.
(2R,3S)-3-Isopropylmalate => 4-Methyl-2-oxopentanoate. (2R,3S)-3-Isopropylmalate + NAD+ <=> 4-Methyl-2-oxopentanoate + CO2 + NADH + H+ (R10052, EC 1.1.1.85). Catalysed by 3-isopropylmalate dehydrogenase: leuB.
4-Methyl-2-oxopentanoate <=> L-Leucine. L-Leucine + 2-Oxoglutarate <=> 4-Methyl-2-oxopentanoate + L-Glutamate (R01090, EC 2.6.1.42). Catalysed by branched-chain amino acid aminotransferase: EY643_09095, EY643_18125.
4-Methyl-2-oxopentanoate => 3-Methylbutanoyl-CoA. 4-Methyl-2-oxopentanoate + CoA + NAD+ <=> 3-Methylbutanoyl-CoA + CO2 + NADH + H+ (R01651, EC 1.2.1.25). Catalysed by dihydrolipoyl dehydrogenase: lpdA.
L-Alanine <=> Pyruvate. L-Alanine + Glyoxylate <=> Pyruvate + Glycine (R00369, EC 2.6.1.44). Catalysed by alanine-glyoxylate transaminase / serine-glyoxylate transaminase / serine-pyruvate transaminase: EY643_11370.
2-(2'-Methylthio)ethylmalic acid <=> 3-(2'-Methylthio)ethylmalic acid (R08620, EC 4.2.1.170). Catalysed by 3-isopropylmalate/(R)-2-methylmalate dehydratase large subunit: EY643_07255, leuC.
Links 2-Oxo-5-methylthiopentanoic acid and Homomethionine. 2-Oxo-5-methylthiopentanoic acid + L-Amino acid <=> Homomethionine + 2-Oxo acid (R08622, EC 2.6.1.-). Catalysed by branched-chain amino acid aminotransferase: EY643_09095, EY643_18125.
2-(3'-Methylthio)propylmalic acid <=> 3-(3'-Methylthio)propylmalic acid (R08624, EC 4.2.1.170). Catalysed by 3-isopropylmalate/(R)-2-methylmalate dehydratase large subunit: EY643_07255, leuC.
Links 2-Oxo-6-methylthiohexanoic acid and Dihomomethionine. 2-Oxo-6-methylthiohexanoic acid + L-Amino acid <=> Dihomomethionine + 2-Oxo acid (R08626, EC 2.6.1.-). Catalysed by branched-chain amino acid aminotransferase: EY643_09095, EY643_18125.
2-(4'-Methylthio)butylmalic acid <=> 3-(4'-Methylthio)butylmalic acid (R08628, EC 4.2.1.170). Catalysed by 3-isopropylmalate/(R)-2-methylmalate dehydratase large subunit: EY643_07255, leuC.
2-(5'-Methylthio)pentylmalic acid <=> 3-(5'-Methylthio)pentylmalic acid (R08634, EC 4.2.1.170). Catalysed by 3-isopropylmalate/(R)-2-methylmalate dehydratase large subunit: EY643_07255, leuC.
2-(6'-Methylthio)hexylmalic acid <=> 3-(6'-Methylthio)hexylmalic acid (R08641, EC 4.2.1.170). Catalysed by 3-isopropylmalate/(R)-2-methylmalate dehydratase large subunit: EY643_07255, leuC.
2-(7'-Methylthio)heptylmalic acid <=> 3-(7'-Methylthio)heptylmalic acid (R08645, EC 4.2.1.170). Catalysed by 3-isopropylmalate/(R)-2-methylmalate dehydratase large subunit: EY643_07255, leuC.

The pathway described above: 2-Oxocarboxylic acid metabolism - Halioglobus maricola
KEGG pathway halc01210
Class: Pathway map

## Modules complete in this genome
Valine/isoleucine biosynthesis, pyruvate => valine / 2-oxobutanoate => isoleucine (M00019)
Ornithine biosynthesis, glutamate => ornithine (M00028)
Citrate cycle, first carbon oxidation, oxaloacetate => 2-oxoglutarate (M00010)
Citrate cycle, second carbon oxidation, 2-oxoglutarate => oxaloacetate (M00011)
Leucine biosynthesis, 2-oxoisovalerate => 2-oxoisocaproate (M00432)
Pyruvate oxidation, pyruvate => acetyl-CoA (M00307)
